NT5001 (franciscozorrilla/melanie_screen_GEMs): Oxidative Phosphorylation
Organism: an organism or community that the file does not name
24 reactions and 31 genes.
The model file names no subsystems; reactions are grouped by the subsystem or pathway that their identifiers have in BiGG, VMH, KEGG or MetaCyc, so a group may be only a fragment of its pathway.

1. ATP synthase (four protons for one ATP) (periplasm) (ATPS4rpp), EC 3.6.3.14
   ADP [cytosol] + Phosphate [cytosol] + 4 H+ [periplasm] => ATP [cytosol] + 3 H+ [cytosol] + H2O [cytosol]
   Genes: NZ_AP025240_1_3123 or (NZ_AP025240_1_3123 and NZ_AP025240_1_3130) or (NZ_AP025240_1_3123 and NZ_AP025240_1_3128 and NZ_AP025240_1_3130) or (NZ_AP025240_1_3124 and NZ_AP025240_1_3127 and NZ_AP025240_1_3130) or (NZ_AP025240_1_3123 and NZ_AP025240_1_3124 and NZ_AP025240_1_3130 and NZ_AP025240_1_3131)

2. Calcium transport via ABC system (CA2abc), EC 3.6.3.8
   ATP [cytosol] + H2O [cytosol] + Calcium [extracellular space] => ADP [cytosol] + Calcium [cytosol] + H+ [cytosol] + Phosphate [cytosol]
   Genes: NZ_AP025240_1_1408

3. Cytochrome oxidase bd (ubiquinol-8: 2 protons) (CYTBD)
   2 H+ [cytosol] + 0.5 O2 [cytosol] + Ubiquinol-8 [cytosol] => H2O [cytosol] + Ubiquinone-8 [cytosol] + 2 H+ [extracellular space]
   Genes: NZ_AP025240_1_2800 or (NZ_AP025240_1_2799 and NZ_AP025240_1_2800)

4. Cytochrome oxidase bd (ubiquinol-8: 2 protons) (periplasm) (CYTBDpp)
   2 H+ [cytosol] + 0.5 O2 [cytosol] + Ubiquinol-8 [cytosol] => H2O [cytosol] + Ubiquinone-8 [cytosol] + 2 H+ [periplasm]
   Genes: NZ_AP025240_1_2799 or NZ_AP025240_1_2800 or (NZ_AP025240_1_2799 and NZ_AP025240_1_2800)

5. L-Lactate dehydrogenase (ubiquinone) (L_LACD2), EC 1.1.2.3
   L-Lactate + Ubiquinone-8 => Pyruvate + Ubiquinol-8  (cytosol)
   Genes: NZ_AP025240_1_2811 and NZ_AP025240_1_2812

6. NADH dehydrogenase (ubiquinone-8 & 3 protons) (NADH16), EC 1.6.5.3
   4 H+ [cytosol] + Nicotinamide adenine dinucleotide - reduced [cytosol] + Ubiquinone-8 [cytosol] => Nicotinamide adenine dinucleotide [cytosol] + Ubiquinol-8 [cytosol] + 3 H+ [extracellular space]
   Genes: NZ_AP025240_1_1738 and NZ_AP025240_1_1739 and NZ_AP025240_1_1741

7. NADH dehydrogenase (ubiquinone-8 & 3 protons) (periplasm) (NADH16pp), EC 1.6.5.3
   4 H+ [cytosol] + Nicotinamide adenine dinucleotide - reduced [cytosol] + Ubiquinone-8 [cytosol] => Nicotinamide adenine dinucleotide [cytosol] + Ubiquinol-8 [cytosol] + 3 H+ [periplasm]
   Genes: (NZ_AP025240_1_1738 and NZ_AP025240_1_1741) or (NZ_AP025240_1_1738 and NZ_AP025240_1_1739 and NZ_AP025240_1_1741)

8. NADH2r
   H+ + Nicotinamide adenine dinucleotide - reduced + Ubiquinone => Nicotinamide adenine dinucleotide + Ubiquinol  (cytosol)
   Genes: NZ_AP025240_1_1741

9. NADH dehydrogenase (ubiquinone-8 ) (NADH5)
   H+ + Nicotinamide adenine dinucleotide - reduced + Ubiquinone-8 => Nicotinamide adenine dinucleotide + Ubiquinol-8  (cytosol)
   Genes: NZ_AP025240_1_1733 or NZ_AP025240_1_1741

10. Thioredoxin reductase (NADPH) (TRDR), EC 1.8.1.9
   H+ + Nicotinamide adenine dinucleotide phosphate - reduced + Oxidized thioredoxin => Nicotinamide adenine dinucleotide phosphate + Reduced thioredoxin  (cytosol)
   Genes: NZ_AP025240_1_1435 or NZ_AP025240_1_2132 or NZ_AP025240_1_2361 or NZ_AP025240_1_2541 or NZ_AP025240_1_3610 or NZ_AP025240_1_953 or (NZ_AP025240_1_1435 and NZ_AP025240_1_3610) or (NZ_AP025240_1_1864 and NZ_AP025240_1_1998) or (NZ_AP025240_1_1864 and NZ_AP025240_1_3610) or (NZ_AP025240_1_2132 and NZ_AP025240_1_3610) or (NZ_AP025240_1_2360 and NZ_AP025240_1_3610)

11. Cytochrome b6/f complex periplasm (CBFCpp)
   2 H+ [cytosol] + 2 Plastocyanin(Cu2+) [periplasm] + Plastoquinol [periplasm] => 4 H+ [periplasm] + 2 Plastocyanin(Cu+) [periplasm] + Plastoquinone [periplasm]

12. Cytochrome c oxidase, synechocystis (2 protons periplasm) (CYO1b2pp_syn)
   4 H+ [cytosol] + 0.5 O2 [periplasm] + 2 Plastocyanin(Cu+) [periplasm] => 2 H+ [periplasm] + H2O [periplasm] + 2 Plastocyanin(Cu2+) [periplasm]

13. NAD(P)H dehydrogenase (plastoquinone-8 & 3 protons) (periplasm) (NDH1_1p)
   4 H+ [cytosol] + Nicotinamide adenine dinucleotide phosphate - reduced [cytosol] + Plastoquinone [periplasm] => Nicotinamide adenine dinucleotide phosphate [cytosol] + 3 H+ [periplasm] + Plastoquinol [periplasm]
   Genes: (NZ_AP025240_1_1733 and NZ_AP025240_1_1736 and NZ_AP025240_1_1739 and NZ_AP025240_1_1741 and NZ_AP025240_1_1742) or (NZ_AP025240_1_1733 and NZ_AP025240_1_1734 and NZ_AP025240_1_1736 and NZ_AP025240_1_1739 and NZ_AP025240_1_1741 and NZ_AP025240_1_1742)

14. Cytochrome oxidase bd (plastocianine-8  2 protons) (periplasm) (CYTBDpp_1)
   0.5 O2 + Plastoquinol => H2O + Plastoquinone  (periplasm)

15. NAD(P)H dehydrogenase (plastoquinone-8 & 3 protons) (periplasm) (NDH1_2p)
   4 H+ [cytosol] + Nicotinamide adenine dinucleotide - reduced [cytosol] + Plastoquinone [periplasm] => Nicotinamide adenine dinucleotide [cytosol] + 3 H+ [periplasm] + Plastoquinol [periplasm]
   Genes: (NZ_AP025240_1_1733 and NZ_AP025240_1_1736 and NZ_AP025240_1_1739 and NZ_AP025240_1_1741 and NZ_AP025240_1_1742) or (NZ_AP025240_1_1733 and NZ_AP025240_1_1734 and NZ_AP025240_1_1736 and NZ_AP025240_1_1739 and NZ_AP025240_1_1741 and NZ_AP025240_1_1742)

16. Cytochrome oxidase bd (menaquinol-8: 2 protons) (periplasm) (CYTBD2pp)
   2 H+ [cytosol] + Menaquinol 8 [cytosol] + 0.5 O2 [cytosol] => H2O [cytosol] + Menaquinone 8 [cytosol] + 2 H+ [periplasm]
   Genes: NZ_AP025240_1_2800 or NZ_AP025240_1_4103

17. L-Lactate dehydrogenase (menaquinone) (L_LACD3), EC 1.1.2.3
   L-Lactate + Menaquinone 8 => Menaquinol 8 + Pyruvate  (cytosol)
   Genes: NZ_AP025240_1_2811 and NZ_AP025240_1_2812

18. NADH dehydrogenase (menaquinone-8 & 0 protons) (NADH10)
   H+ + Menaquinone 8 + Nicotinamide adenine dinucleotide - reduced => Menaquinol 8 + Nicotinamide adenine dinucleotide  (cytosol)
   Genes: NZ_AP025240_1_1741

19. NADH dehydrogenase (menaquinone-8 & 3 protons) (periplasm) (NADH17pp), EC 1.6.5.3
   4 H+ [cytosol] + Menaquinone 8 [cytosol] + Nicotinamide adenine dinucleotide - reduced [cytosol] => Menaquinol 8 [cytosol] + Nicotinamide adenine dinucleotide [cytosol] + 3 H+ [periplasm]
   Genes: (NZ_AP025240_1_1738 and NZ_AP025240_1_1741) or (NZ_AP025240_1_1738 and NZ_AP025240_1_1739 and NZ_AP025240_1_1740) or (NZ_AP025240_1_1738 and NZ_AP025240_1_1739 and NZ_AP025240_1_1741) or (NZ_AP025240_1_1733 and NZ_AP025240_1_1734 and NZ_AP025240_1_1735 and NZ_AP025240_1_1737 and NZ_AP025240_1_1739 and NZ_AP025240_1_1741)

20. NADH dehydrogenase (menaquinone-8 & 2 protons) (NADH7), EC 1.6.5.3
   3 H+ [cytosol] + Menaquinone 8 [cytosol] + Nicotinamide adenine dinucleotide - reduced [cytosol] => Menaquinol 8 [cytosol] + Nicotinamide adenine dinucleotide [cytosol] + 2 H+ [extracellular space]
   Genes: NZ_AP025240_1_1738 and NZ_AP025240_1_1739 and NZ_AP025240_1_1741

21. Dimethyl sulfoxide reductase (Demethylmenaquinol 8) (DMSOR2e)
   2-Demethylmenaquinol 8 [cytosol] + Dimethyl sulfoxide [extracellular space] => 2-Demethylmenaquinone 8 [cytosol] + Dimethyl sulfide [extracellular space] + H2O [extracellular space]

22. NADH dehydrogenase (demethylmenaquinone-8 & 3 protons) (periplasm) (NADH18pp), EC 1.6.5.3
   2-Demethylmenaquinone 8 [cytosol] + 4 H+ [cytosol] + Nicotinamide adenine dinucleotide - reduced [cytosol] => 2-Demethylmenaquinol 8 [cytosol] + Nicotinamide adenine dinucleotide [cytosol] + 3 H+ [periplasm]
   Genes: (NZ_AP025240_1_1738 and NZ_AP025240_1_1741) or (NZ_AP025240_1_1738 and NZ_AP025240_1_1739 and NZ_AP025240_1_1741)

23. NADH dehydrogenase (demethylmenaquinone-8 & 2.8 protons) (NADH8), EC 1.6.5.3
   2-Demethylmenaquinone 8 [cytosol] + 3.8 H+ [cytosol] + Nicotinamide adenine dinucleotide - reduced [cytosol] => 2-Demethylmenaquinol 8 [cytosol] + Nicotinamide adenine dinucleotide [cytosol] + 2.8 H+ [extracellular space]
   Genes: NZ_AP025240_1_1738 and NZ_AP025240_1_1739 and NZ_AP025240_1_1741

24. NADH dehydrogenase (demethylmenaquinone-8 & 0 protons) (NADH9)
   2-Demethylmenaquinone 8 + H+ + Nicotinamide adenine dinucleotide - reduced => 2-Demethylmenaquinol 8 + Nicotinamide adenine dinucleotide  (cytosol)
   Genes: NZ_AP025240_1_1741

Genes: NZ_AP025240_1_3123, NZ_AP025240_1_3130, NZ_AP025240_1_3128, NZ_AP025240_1_3124, NZ_AP025240_1_3127, NZ_AP025240_1_3131, NZ_AP025240_1_1408, NZ_AP025240_1_2800, NZ_AP025240_1_2799, NZ_AP025240_1_4103, NZ_AP025240_1_2811, NZ_AP025240_1_2812, NZ_AP025240_1_1741, NZ_AP025240_1_1738, NZ_AP025240_1_1739, NZ_AP025240_1_1740, NZ_AP025240_1_1733, NZ_AP025240_1_1734, NZ_AP025240_1_1735, NZ_AP025240_1_1737, NZ_AP025240_1_1736, NZ_AP025240_1_1742, NZ_AP025240_1_1435, NZ_AP025240_1_2132, NZ_AP025240_1_2361, NZ_AP025240_1_2541, NZ_AP025240_1_3610, NZ_AP025240_1_953, NZ_AP025240_1_1864, NZ_AP025240_1_1998, NZ_AP025240_1_2360